SRR9219969.asm1 (Gibbons-Lab/2021_microbiome_course_data): Cofactor and Prosthetic Group Metabolism
Organism: an organism or community that the file does not name
22 reactions and 28 genes.
The model file names no subsystems; reactions are grouped by the subsystem or pathway that their identifiers have in BiGG, VMH, KEGG or MetaCyc, so a group may be only a fragment of its pathway.

- 2-Amino-4-hydroxy-6-(erythro-1,2,3-trihydroxypropyl)dihydropteridine triphosphate + 3 H2O -> Dihydroneopterin + 2 H+ + 3 Phosphate in the cytosol. Alkaline phosphatase (Dihydroneopterin), encoded by k141_125_10.
- GTP + 3 H2O -> 2 5 Diamino 6 hydroxy 4 5 phosphoribosylamino pyrimidine + Formate + 2 H+ + Diphosphate in the cytosol. GTP cyclohydrolase II, encoded by k141_154_80.
- ATP + GTP -> AMP + Guanosine 3'-diphosphate 5'-triphosphate + H+ in the cytosol. ATP:GTP 3'-diphosphotransferase (EC 2.7.6.5), encoded by k141_58_54. Rhea 22088, 22089; KEGG R00429; MetaNetX MNXR100457.
- 4-Amino-5-hydroxymethyl-2-methylpyrimidine + ATP -> 4-Amino-2-methyl-5-phosphomethylpyrimidine + ADP + H+ in the cytosol. Hydroxymethylpyrimidine kinase (ATP), encoded by k141_61_39.
- 6-hydroxymethyl dihydropterin + ATP -> 6-hydroxymethyl-dihydropterin pyrophosphate + AMP + H+ in the cytosol. 6-hydroxymethyl-dihydropterin pyrophosphokinase, encoded by k141_115_3.
- ATP + H+ + Lipoate -> Lipoyl-AMP + Diphosphate in the cytosol. Lipoate-ATP adenylate transferase, encoded by k141_48_156.
- H2O + NMN -> Phosphate + N Ribosylnicotinamide in the cytosol. Nicotinamide ribonucleotide phosphohydrolase, encoded by k141_25_10.
- Phosphate + N Ribosylnicotinamide <-> Nicotinamide + Alpha-D-Ribose 1-phosphate + H+ in the cytosol. Purine-nucleoside phosphorylase, encoded by k141_48_158.
- Nicotinate D-ribonucleoside + Phosphate <-> Nicotinate + Alpha-D-Ribose 1-phosphate + H+ in the cytosol. Nucleotide phosphatase, encoded by k141_48_158.
- Beta-Alanine + ATP + (R)-Pantoate -> AMP + (R)-Pantothenate + Diphosphate + H+ in the cytosol. Pantothenate synthase, encoded by k141_48_7.
- D-4'-Phosphopantothenate + CTP + L-Cysteine -> N-((R)-4-Phosphopantothenoyl)-L-cysteine + CMP + Diphosphate + H+ in the cytosol. Phosphopantothenate-cysteine ligase, encoded by k141_58_43.
- ATP + Pyridoxal -> ADP + Pyridoxal 5'-phosphate + H+ in the cytosol. Pyridoxal kinase, encoded by k141_61_39.
- 4-(1-D-Ribitylamino)-5-aminouracil + 3,4-dihydroxy-2-butanone 4-phosphate -> 6,7-Dimethyl-8-(1-D-ribityl)lumazine + 2 H2O + Phosphate in the cytosol. Riboflavin synthase, encoded by k141_135_27.
- Fe2+ + Staphyloferrin A <-> Iron bound extracellular staphyloferrin A in the extracellular space. Staphyloferrin A Mediated Iron Acquisition, encoded by k141_154_61 and k141_160_32 and k141_160_34.
- Fe2+ + Staphyloferrin B <-> Iron bound extracellular staphyloferrin B in the extracellular space. Staphyloferrin B Mediated Iron Acquisition, encoded by k141_154_61 and k141_160_32 and k141_160_34.
- 2 Superoxide anion + 2 H+ -> Hydrogen peroxide + O2 in the cytosol. Superoxide dismutase, encoded by k141_108_60.
- Hydrogen peroxide + Reduced thioredoxin -> 2 H2O + Oxidized thioredoxin in the cytosol. Hydrogen peroxide reductase (thioredoxin) (EC 1.11.1.15, 1.11.1.16), encoded by k141_101_16 or k141_160_50 or k141_95_5 or (k141_101_16 and k141_106_199) or (k141_101_16 and k141_160_50) or (k141_106_199 and k141_130_41) or (k141_106_199 and k141_146_2) or (k141_101_16 and k141_160_50 and k141_160_51) or (k141_130_41 and k141_160_50 and k141_160_51). MetaNetX MNXR104815.
- ATP + L-Cysteine + 1-deoxy-D-xylulose 5-phosphate + L-Tyrosine -> 4-Hydroxy-benzyl alcohol + 4-Methyl-5-(2-phosphoethyl)-thiazole + L-Alanine + AMP + CO2 + H2O + Diphosphate + H+ in the cytosol. Thiazole phosphate synthesis, encoded by k141_106_254.
- 2 S-Adenosyl-L-methionine + Uroporphyrinogen III -> 2 S-Adenosyl-L-homocysteine + Dihydrosirohydrochlorin + H+ in the cytosol. Uroporphyrinogen methyltransferase, encoded by k141_68_31.
- GcvH N6-(lipoyl)lysine + Glycine + H+ -> CO2 + S-Aminomethyldihydrolipoylprotein (gcvH) in the cytosol. Glycine-cleavage complex, encoded by k141_73_66 and k141_73_67.
- S-Aminomethyldihydrolipoylprotein (gcvH) + 5,6,7,8-Tetrahydrofolate -> Dihydrolipolprotein (gcvH) + 5,10-Methylenetetrahydrofolate + Ammonium in the cytosol. Glycine cleavage complex, encoded by k141_73_67 and k141_73_68.
- Dihydrolipolprotein (gcvH) + NAD+ <-> GcvH N6-(lipoyl)lysine + H+ + NADH in the cytosol. Glycine-cleavage complex, encoded by k141_48_25 and k141_73_67.